# Metabolic pathways - Rhizobium brockwellii (part 2 of 9)
KEGG pathway rbw01100
Organism: Rhizobium brockwellii (Prokaryotes > Bacteria > Alphaproteobacteria > Rhizobium)
Derived from the reference map by orthology, which does not show that the pathway is active here.

## Histidine biosynthesis, PRPP => histidine (module M00026, complete in this genome)
Step 6: D-erythro-1-(Imidazol-4-yl)glycerol 3-phosphate <=> 3-(Imidazol-4-yl)-2-oxopropyl phosphate. D-erythro-1-(Imidazol-4-yl)glycerol 3-phosphate <=> 3-(Imidazol-4-yl)-2-oxopropyl phosphate + H2O (R03457, EC 4.2.1.19). Catalysed by imidazoleglycerol-phosphate dehydratase: hisB (RLCC275e_22125).
Step 7: 3-(Imidazol-4-yl)-2-oxopropyl phosphate <=> L-Histidinol phosphate. L-Histidinol phosphate + 2-Oxoglutarate <=> 3-(Imidazol-4-yl)-2-oxopropyl phosphate + L-Glutamate (R03243, EC 2.6.1.9). Catalysed by histidinol-phosphate aminotransferase: RLCC275e_05665, RLCC275e_19865, RLCC275e_21370.
Step 8: L-Histidinol phosphate <=> L-Histidinol. L-Histidinol phosphate + H2O <=> L-Histidinol + Orthophosphate (R03013, EC 3.1.3.15). Catalysed by histidinol-phosphatase: hisN (RLCC275e_18535).
Step 9: L-Histidinol <=> L-Histidinal. L-Histidinol + NAD+ <=> L-Histidinal + NADH + H+ (R03012, EC 1.1.1.23). Catalysed by histidinol dehydrogenase: hisD (RLCC275e_01195).
Step 10: L-Histidinal <=> L-Histidine. L-Histidinal + H2O + NAD+ <=> L-Histidine + NADH + H+ (R01163, EC 1.1.1.23). Catalysed by histidinol dehydrogenase: hisD.

## Lysine biosynthesis, succinyl-DAP pathway, aspartate => lysine (module M00016, complete in this genome)
Step 1: L-Aspartate <=> 4-Phospho-L-aspartate. ATP + L-Aspartate <=> ADP + 4-Phospho-L-aspartate (R00480, EC 2.7.2.4). Catalysed by aspartate kinase: RLCC275e_19590.
Step 2: 4-Phospho-L-aspartate <=> L-Aspartate 4-semialdehyde. L-Aspartate 4-semialdehyde + Orthophosphate + NADP+ <=> 4-Phospho-L-aspartate + NADPH + H+ (R02291, EC 1.2.1.11). Catalysed by aspartate-semialdehyde dehydrogenase: RLCC275e_21740.
Step 3: L-Aspartate 4-semialdehyde <=> (2S,4S)-4-Hydroxy-2,3,4,5-tetrahydrodipicolinate. L-Aspartate 4-semialdehyde + Pyruvate <=> (2S,4S)-4-Hydroxy-2,3,4,5-tetrahydrodipicolinate + H2O (R10147, EC 4.3.3.7). Catalysed by 4-hydroxy-tetrahydrodipicolinate synthase: RLCC275e_05780, RLCC275e_07530, RLCC275e_14105, RLCC275e_16335, RLCC275e_20310, dapA (RLCC275e_20615), RLCC275e_23795, RLCC275e_24890, RLCC275e_28245, RLCC275e_31545.
Step 4: (2S,4S)-4-Hydroxy-2,3,4,5-tetrahydrodipicolinate <=> 2,3,4,5-Tetrahydrodipicolinate. 2,3,4,5-Tetrahydrodipicolinate + NAD+ + H2O <=> (2S,4S)-4-Hydroxy-2,3,4,5-tetrahydrodipicolinate + NADH + H+ (R04198, EC 1.17.1.8). Catalysed by 4-hydroxy-tetrahydrodipicolinate reductase: RLCC275e_12955, RLCC275e_22825. Alternatively: 2,3,4,5-Tetrahydrodipicolinate + NADP+ + H2O <=> (2S,4S)-4-Hydroxy-2,3,4,5-tetrahydrodipicolinate + NADPH + H+ (R04199, EC 1.17.1.8). Catalysed by 4-hydroxy-tetrahydrodipicolinate reductase: RLCC275e_12955, RLCC275e_22825.
Step 5: 2,3,4,5-Tetrahydrodipicolinate <=> N-Succinyl-2-L-amino-6-oxoheptanedioate. Succinyl-CoA + 2,3,4,5-Tetrahydrodipicolinate + H2O <=> CoA + N-Succinyl-2-L-amino-6-oxoheptanedioate (R04365, EC 2.3.1.117). Catalysed by 2,3,4,5-tetrahydropyridine-2,6-dicarboxylate N-succinyltransferase: dapD (RLCC275e_00335).
Step 6: N-Succinyl-2-L-amino-6-oxoheptanedioate <=> N-Succinyl-LL-2,6-diaminoheptanedioate. N-Succinyl-LL-2,6-diaminoheptanedioate + 2-Oxoglutarate <=> N-Succinyl-2-L-amino-6-oxoheptanedioate + L-Glutamate (R04475, EC 2.6.1.17). Catalysed by acetylornithine/N-succinyldiaminopimelate aminotransferase: RLCC275e_00840.
Step 7: N-Succinyl-LL-2,6-diaminoheptanedioate <=> LL-2,6-Diaminoheptanedioate. N-Succinyl-LL-2,6-diaminoheptanedioate + H2O <=> Succinate + LL-2,6-Diaminoheptanedioate (R02734, EC 3.5.1.18). Catalysed by succinyl-diaminopimelate desuccinylase: dapE (RLCC275e_00330).
Step 8: LL-2,6-Diaminoheptanedioate <=> meso-2,6-Diaminoheptanedioate (R02735, EC 5.1.1.7). Catalysed by diaminopimelate epimerase: RLCC275e_20930.
Step 9: meso-2,6-Diaminoheptanedioate <=> L-Lysine. meso-2,6-Diaminoheptanedioate <=> L-Lysine + CO2 (R00451, EC 4.1.1.20). Catalysed by diaminopimelate decarboxylase: lysA (RLCC275e_19800).

## Deoxyribonucleotide biosynthesis, ADP/GDP/CDP/UDP => dATP/dGTP/dCTP/dUTP (module M00053, complete in this genome)
Step 1: ADP <=> dADP. dADP + Thioredoxin disulfide + H2O <=> Thioredoxin + ADP (R02017, EC 1.17.4.1). Catalysed by ribonucleoside-diphosphate reductase alpha chain: RLCC275e_07835, nrdE (RLCC275e_19440); ribonucleoside-diphosphate reductase beta chain: nrdF (RLCC275e_19435).
Step 2: dADP <=> dATP. ATP + dADP <=> ADP + dATP (R01137, EC 2.7.4.6). Catalysed by nucleoside-diphosphate kinase: ndk (RLCC275e_06180).
Step 3: New starting compound: GDP <=> dGDP. dGDP + Thioredoxin disulfide + H2O <=> GDP + Thioredoxin (R02019, EC 1.17.4.1). Catalysed by ribonucleoside-diphosphate reductase alpha chain: RLCC275e_07835, nrdE; ribonucleoside-diphosphate reductase beta chain: nrdF.
Step 4: dGDP <=> dGTP. ATP + dGDP <=> ADP + dGTP (R01857, EC 2.7.4.6). Catalysed by nucleoside-diphosphate kinase: ndk.
Step 5: New starting compound: CDP <=> dCDP. dCDP + Thioredoxin disulfide + H2O <=> Thioredoxin + CDP (R02024, EC 1.17.4.1). Catalysed by ribonucleoside-diphosphate reductase alpha chain: RLCC275e_07835, nrdE; ribonucleoside-diphosphate reductase beta chain: nrdF.
Step 6: dCDP <=> dCTP. ATP + dCDP <=> ADP + dCTP (R02326, EC 2.7.4.6). Catalysed by nucleoside-diphosphate kinase: ndk.
Step 7: New starting compound: UDP <=> dUDP. dUDP + Thioredoxin disulfide + H2O <=> Thioredoxin + UDP (R02018, EC 1.17.4.1). Catalysed by ribonucleoside-diphosphate reductase alpha chain: RLCC275e_07835, nrdE; ribonucleoside-diphosphate reductase beta chain: nrdF.
Step 8: dUDP <=> dUTP. ATP + dUDP <=> ADP + dUTP (R02331, EC 2.7.4.6). Catalysed by nucleoside-diphosphate kinase: ndk.

## PreQ1 biosynthesis, GTP => 7-Aminomethyl-7-deazaguanine (module M00988, complete in this genome)
Step 1: GTP <=> Formamidopyrimidine nucleoside triphosphate. Reaction R00428 (folE), as in step 1 of module M00126.
Step 2: Formamidopyrimidine nucleoside triphosphate <=> 2,5-Diaminopyrimidine nucleoside triphosphate. Reaction R05046 (folE), as in step 2 of module M00126.
Step 3: 2,5-Diaminopyrimidine nucleoside triphosphate <=> 2,5-Diamino-6-(5'-triphosphoryl-3',4'-trihydroxy-2'-oxopentyl)-amino-4-oxopyrimidine. Reaction R05048 (folE), as in step 3 of module M00126.
Step 4: 2,5-Diamino-6-(5'-triphosphoryl-3',4'-trihydroxy-2'-oxopentyl)-amino-4-oxopyrimidine <=> 7,8-Dihydroneopterin 3'-triphosphate. Reaction R04639 (folE), as in step 4 of module M00126.
Step 5: 7,8-Dihydroneopterin 3'-triphosphate <=> 6-Carboxy-5,6,7,8-tetrahydropterin. 7,8-Dihydroneopterin 3'-triphosphate + H2O <=> 6-Carboxy-5,6,7,8-tetrahydropterin + Acetaldehyde + Triphosphate (R09959, EC 4.1.2.50). Catalysed by 6-pyruvoyltetrahydropterin/6-carboxytetrahydropterin synthase: queD (RLCC275e_19420).
Step 6: 6-Carboxy-5,6,7,8-tetrahydropterin <=> 7-Carboxy-7-carbaguanine. 6-Carboxy-5,6,7,8-tetrahydropterin <=> 7-Carboxy-7-carbaguanine + Ammonia (R10002, EC 4.3.99.3). Catalysed by 7-carboxy-7-deazaguanine synthase: queE (RLCC275e_19425).
Step 7: 7-Carboxy-7-carbaguanine <=> 7-Cyano-7-carbaguanine. 2 ATP + Ammonia + 7-Carboxy-7-carbaguanine <=> 2 AMP + 2 Diphosphate + 7-Cyano-7-carbaguanine (R09978, EC 6.3.4.20). Catalysed by 7-cyano-7-deazaguanine synthase: queC (RLCC275e_19415).
Step 8: 7-Cyano-7-carbaguanine <=> 7-Aminomethyl-7-carbaguanine. 7-Aminomethyl-7-carbaguanine + 2 NADP+ <=> 7-Cyano-7-carbaguanine + 2 NADPH + 2 H+ (R07605, EC 1.7.1.13). Catalysed by 7-cyano-7-deazaguanine reductase: queF (RLCC275e_15910).

## Shikimate pathway, phosphoenolpyruvate + erythrose-4P => chorismate (module M00022, complete in this genome)
Step 1: Phosphoenolpyruvate + D-Erythrose 4-phosphate <=> 2-Dehydro-3-deoxy-D-arabino-heptonate 7-phosphate. Phosphoenolpyruvate + D-Erythrose 4-phosphate + H2O <=> 2-Dehydro-3-deoxy-D-arabino-heptonate 7-phosphate + Orthophosphate (R01826, EC 2.5.1.54). Catalysed by 3-deoxy-7-phosphoheptulonate synthase: RLCC275e_11340, RLCC275e_11390.
Step 2: 2-Dehydro-3-deoxy-D-arabino-heptonate 7-phosphate <=> 3-Dehydroquinate. 2-Dehydro-3-deoxy-D-arabino-heptonate 7-phosphate <=> 3-Dehydroquinate + Orthophosphate (R03083, EC 4.2.3.4). Catalysed by 3-dehydroquinate synthase: RLCC275e_19940.
Step 3: 3-Dehydroquinate <=> 3-Dehydroshikimate. 3-Dehydroquinate <=> 3-Dehydroshikimate + H2O (R03084, EC 4.2.1.10). Catalysed by 3-dehydroquinate dehydratase II: aroQ (RLCC275e_08865), aroQ (RLCC275e_20580), RLCC275e_28655.
Step 4: 3-Dehydroshikimate <=> Shikimate. Shikimate + NADP+ <=> 3-Dehydroshikimate + NADPH + H+ (R02413, EC 1.1.1.25). Catalysed by shikimate dehydrogenase: RLCC275e_21900.
Step 5: Shikimate <=> Shikimate 3-phosphate. ATP + Shikimate <=> ADP + Shikimate 3-phosphate (R02412, EC 2.7.1.71). Catalysed by shikimate kinase: RLCC275e_19945.
Step 6: Shikimate 3-phosphate <=> 5-O-(1-Carboxyvinyl)-3-phosphoshikimate. Phosphoenolpyruvate + Shikimate 3-phosphate <=> Orthophosphate + 5-O-(1-Carboxyvinyl)-3-phosphoshikimate (R03460, EC 2.5.1.19). Catalysed by 3-phosphoshikimate 1-carboxyvinyltransferase: aroA (RLCC275e_02790), aroA (RLCC275e_22430).
Step 7: 5-O-(1-Carboxyvinyl)-3-phosphoshikimate <=> Chorismate. 5-O-(1-Carboxyvinyl)-3-phosphoshikimate <=> Chorismate + Orthophosphate (R01714, EC 4.2.3.5). Catalysed by chorismate synthase: aroC (RLCC275e_03065).

## Pyrimidine deoxyribonucleotide biosynthesis, UDP => dTTP (module M00938, complete in this genome)
Step 1: UDP <=> dUDP. Reaction R02018 (RLCC275e_07835, nrdE, nrdF), as in step 7 of module M00053.
Step 2: dUDP <=> dUTP. Reaction R02331 (ndk), as in step 8 of module M00053.
Step 3: dUTP <=> dUMP. dUTP + H2O <=> dUMP + Diphosphate (R02100, EC 3.6.1.23). Catalysed by dUTP diphosphatase: dut (RLCC275e_23635).
Step 4: dUMP <=> dTMP. dUMP + 5,10-Methylenetetrahydrofolate <=> Dihydrofolate + dTMP (R02101, EC 2.1.1.45). Catalysed by thymidylate synthase: RLCC275e_14150. Alternatively: 5,10-Methylenetetrahydrofolate + dUMP + NADPH + H+ <=> Tetrahydrofolate + dTMP + NADP+ (R06613, EC 2.1.1.148). Catalysed by thymidylate synthase (FAD): RLCC275e_29080.
Step 5: dTMP <=> dTDP. ATP + dTMP <=> ADP + dTDP (R02094, EC 2.7.4.9). Catalysed by dTMP kinase: RLCC275e_10220.
Step 6: dTDP <=> dTTP. ATP + dTDP <=> ADP + dTTP (R02093, EC 2.7.4.6). Catalysed by nucleoside-diphosphate kinase: ndk.

## UDP-MurNAc biosynthesis, Fru-6P => UDP-MurNAc (module M00995, complete in this genome)
Step 1: D-Fructose 6-phosphate <=> D-Glucosamine 6-phosphate. L-Glutamine + D-Fructose 6-phosphate <=> L-Glutamate + D-Glucosamine 6-phosphate (R00768, EC 2.6.1.16). Catalysed by glutamine---fructose-6-phosphate transaminase (isomerizing): glmS (RLCC275e_09800), RLCC275e_21230, RLCC275e_24495, glmS (RLCC275e_33485).
Step 2: D-Glucosamine 6-phosphate <=> alpha-D-Glucosamine 1-phosphate. alpha-D-Glucosamine 1-phosphate <=> D-Glucosamine 6-phosphate (R02060, EC 5.4.2.10). Catalysed by phosphoglucosamine mutase: RLCC275e_17875.
Step 3: alpha-D-Glucosamine 1-phosphate <=> N-Acetyl-alpha-D-glucosamine 1-phosphate. Acetyl-CoA + alpha-D-Glucosamine 1-phosphate <=> CoA + N-Acetyl-alpha-D-glucosamine 1-phosphate (R05332, EC 2.3.1.157). Catalysed by bifunctional UDP-N-acetylglucosamine pyrophosphorylase / glucosamine-1-phosphate N-acetyltransferase: glmU (RLCC275e_09795).
Step 4: N-Acetyl-alpha-D-glucosamine 1-phosphate <=> UDP-N-acetyl-alpha-D-glucosamine. UTP + N-Acetyl-alpha-D-glucosamine 1-phosphate <=> Diphosphate + UDP-N-acetyl-alpha-D-glucosamine (R00416, EC 2.7.7.23). Catalysed by bifunctional UDP-N-acetylglucosamine pyrophosphorylase / glucosamine-1-phosphate N-acetyltransferase: glmU.
Step 5: UDP-N-acetyl-alpha-D-glucosamine <=> UDP-N-acetyl-3-(1-carboxyvinyl)-D-glucosamine. Phosphoenolpyruvate + UDP-N-acetyl-alpha-D-glucosamine <=> UDP-N-acetyl-3-(1-carboxyvinyl)-D-glucosamine + Orthophosphate (R00660, EC 2.5.1.7). Catalysed by UDP-N-acetylglucosamine 1-carboxyvinyltransferase: murA (RLCC275e_01185).
Step 6: UDP-N-acetyl-3-(1-carboxyvinyl)-D-glucosamine <=> UDP-N-acetylmuramate. UDP-N-acetylmuramate + NAD+ <=> UDP-N-acetyl-3-(1-carboxyvinyl)-D-glucosamine + NADH + H+ (R03191, EC 1.3.1.98). Catalysed by UDP-N-acetylmuramate dehydrogenase: murB (RLCC275e_14400). Alternatively: UDP-N-acetylmuramate + NADP+ <=> UDP-N-acetyl-3-(1-carboxyvinyl)-D-glucosamine + NADPH + H+ (R03192, EC 1.3.1.98). Catalysed by UDP-N-acetylmuramate dehydrogenase: murB.

## Tryptophan biosynthesis, chorismate => tryptophan (module M00023, complete in this genome)
Step 1: Chorismate <=> Anthranilate. Chorismate + Ammonia <=> Anthranilate + Pyruvate + H2O (R00985, EC 4.1.3.27). Catalysed by anthranilate synthase: RLCC275e_15930. Alternatively: Chorismate + L-Glutamine <=> Anthranilate + Pyruvate + L-Glutamate (R00986, EC 4.1.3.27). Catalysed by anthranilate synthase: RLCC275e_15930.
Step 2: Anthranilate <=> N-(5-Phospho-D-ribosyl)anthranilate. N-(5-Phospho-D-ribosyl)anthranilate + Diphosphate <=> Anthranilate + 5-Phospho-alpha-D-ribose 1-diphosphate (R01073, EC 2.4.2.18). Catalysed by anthranilate phosphoribosyltransferase: trpD (RLCC275e_10305).
Step 3: N-(5-Phospho-D-ribosyl)anthranilate <=> 1-(2-Carboxyphenylamino)-1-deoxy-D-ribulose 5-phosphate (R03509, EC 5.3.1.24). Catalysed by phosphoribosylanthranilate isomerase: RLCC275e_21985.
Step 4: 1-(2-Carboxyphenylamino)-1-deoxy-D-ribulose 5-phosphate <=> Indoleglycerol phosphate. 1-(2-Carboxyphenylamino)-1-deoxy-D-ribulose 5-phosphate <=> Indoleglycerol phosphate + CO2 + H2O (R03508, EC 4.1.1.48). Catalysed by indole-3-glycerol phosphate synthase: trpC (RLCC275e_10310).
Step 5: Indoleglycerol phosphate <=> L-Tryptophan. L-Serine + Indoleglycerol phosphate <=> L-Tryptophan + D-Glyceraldehyde 3-phosphate + H2O (R02722, EC 4.2.1.20). Catalysed by tryptophan synthase alpha chain: RLCC275e_21995; tryptophan synthase beta chain: trpB (RLCC275e_21990).

## Ornithine biosynthesis, glutamate => ornithine (module M00028, complete in this genome)
Step 1: L-Glutamate <=> N-Acetyl-L-glutamate. Acetyl-CoA + L-Glutamate <=> CoA + N-Acetyl-L-glutamate (R00259, EC 2.3.1.1). Catalysed by glutamate N-acetyltransferase / amino-acid N-acetyltransferase: argJ (RLCC275e_19645).
Step 2: N-Acetyl-L-glutamate <=> N-Acetyl-L-glutamate 5-phosphate. ATP + N-Acetyl-L-glutamate <=> ADP + N-Acetyl-L-glutamate 5-phosphate (R02649, EC 2.7.2.8). Catalysed by acetylglutamate kinase: argB (RLCC275e_00370).
Step 3: N-Acetyl-L-glutamate 5-phosphate <=> N-Acetyl-L-glutamate 5-semialdehyde. N-Acetyl-L-glutamate 5-semialdehyde + Orthophosphate + NADP+ <=> N-Acetyl-L-glutamate 5-phosphate + NADPH + H+ (R03443, EC 1.2.1.38). Catalysed by N-acetyl-gamma-glutamyl-phosphate reductase: argC (RLCC275e_06665).
Step 4: N-Acetyl-L-glutamate 5-semialdehyde <=> N-Acetylornithine. N-Acetylornithine + 2-Oxoglutarate <=> N-Acetyl-L-glutamate 5-semialdehyde + L-Glutamate (R02283, EC 2.6.1.11). Catalysed by acetylornithine/N-succinyldiaminopimelate aminotransferase: RLCC275e_00840.
Step 5: N-Acetylornithine <=> L-Ornithine. N-Acetylornithine + H2O <=> Acetate + L-Ornithine (R00669, EC 3.5.1.16). Catalysed by acetylornithine deacetylase: argE (RLCC275e_27665). Alternatively: N-Acetylornithine + L-Glutamate <=> L-Ornithine + N-Acetyl-L-glutamate (R02282, EC 2.3.1.35). Catalysed by glutamate N-acetyltransferase / amino-acid N-acetyltransferase: argJ.

## Pyrimidine degradation, uracil => beta-alanine, thymine => 3-aminoisobutanoate (module M00046, complete in this genome)
Step 1: Uracil <=> 5,6-Dihydrouracil. 5,6-Dihydrouracil + NAD+ <=> Uracil + NADH + H+ (R00977, EC 1.3.1.1). Catalysed by dihydropyrimidine dehydrogenase (NAD+) subunit PreT: RLCC275e_16910; dihydropyrimidine dehydrogenase (NAD+) subunit PreA: preA (RLCC275e_16915).
Step 2: 5,6-Dihydrouracil <=> 3-Ureidopropionate. 5,6-Dihydrouracil + H2O <=> 3-Ureidopropionate (R02269, EC 3.5.2.2). Catalysed by dihydropyrimidinase: hydA (RLCC275e_16965).
Step 3: 3-Ureidopropionate <=> beta-Alanine. 3-Ureidopropionate + H2O <=> beta-Alanine + CO2 + Ammonia (R00905, EC 3.5.1.6). Catalysed by beta-ureidopropionase / N-carbamoyl-L-amino-acid hydrolase: RLCC275e_16955, RLCC275e_23740, RLCC275e_25350.
Step 4: New starting compound: Thymine <=> (R)-5,6-Dihydrothymine. (R)-5,6-Dihydrothymine + NAD+ <=> Thymine + NADH + H+ (R11026, EC 1.3.1.1). Catalysed by dihydropyrimidine dehydrogenase (NAD+) subunit PreT: RLCC275e_16910; dihydropyrimidine dehydrogenase (NAD+) subunit PreA: preA.
Step 5: (R)-5,6-Dihydrothymine <=> (R)-3-Ureidoisobutyrate. (R)-5,6-Dihydrothymine + H2O <=> (R)-3-Ureidoisobutyrate (R03055, EC 3.5.2.2). Catalysed by dihydropyrimidinase: hydA.
Step 6: (R)-3-Ureidoisobutyrate <=> (R)-3-Amino-2-methylpropanoate. (R)-3-Ureidoisobutyrate + H2O <=> (R)-3-Amino-2-methylpropanoate + CO2 + Ammonia (R04666, EC 3.5.1.6). Catalysed by beta-ureidopropionase / N-carbamoyl-L-amino-acid hydrolase: RLCC275e_16955, RLCC275e_23740, RLCC275e_25350.

## Glyoxylate cycle (module M00012, complete in this genome)
Step 1: Acetyl-CoA + Oxaloacetate <=> Citrate. Reaction R00351 (gltA, RLCC275e_10385, RLCC275e_10390), as in step 1 of module M00009.
Step 2: Citrate <=> cis-Aconitate. Reaction R01325 (acnA), as in step 2 of module M00009.
Step 3: cis-Aconitate <=> Isocitrate. Reaction R01900 (acnA), as in step 2 of module M00009.
Step 4: Isocitrate <=> Glyoxylate. Isocitrate <=> Succinate + Glyoxylate (R00479, EC 4.1.3.1). Catalysed by isocitrate/methylisocitrate lyase: aceA (RLCC275e_01975).
Step 5: Acetyl-CoA + Glyoxylate <=> (S)-Malate. (S)-Malate + CoA <=> Acetyl-CoA + H2O + Glyoxylate (R00472, EC 2.3.3.9). Catalysed by malate synthase: RLCC275e_22155.
Step 6: (S)-Malate <=> Oxaloacetate. Reaction R00342 (mdh), as in step 10 of module M00009.

## Glycolysis, core module involving three-carbon compounds (module M00002, complete in this genome)
Step 1: Glycerone phosphate <=> D-Glyceraldehyde 3-phosphate. D-Glyceraldehyde 3-phosphate <=> Glycerone phosphate (R01015, EC 5.3.1.1). Catalysed by triosephosphate isomerase (TIM): RLCC275e_10410.
Step 2: D-Glyceraldehyde 3-phosphate <=> 3-Phospho-D-glyceroyl phosphate. D-Glyceraldehyde 3-phosphate + Orthophosphate + NAD+ <=> 3-Phospho-D-glyceroyl phosphate + NADH + H+ (R01061, EC 1.2.1.12). Catalysed by glyceraldehyde 3-phosphate dehydrogenase (phosphorylating): gap (RLCC275e_18095).
Step 3: 3-Phospho-D-glyceroyl phosphate <=> 3-Phospho-D-glycerate. ATP + 3-Phospho-D-glycerate <=> ADP + 3-Phospho-D-glyceroyl phosphate (R01512, EC 2.7.2.3). Catalysed by phosphoglycerate kinase: RLCC275e_18115.
Step 4: 3-Phospho-D-glycerate <=> 2-Phospho-D-glycerate. 2-Phospho-D-glycerate <=> 3-Phospho-D-glycerate (R01518, EC 5.4.2.11). Catalysed by 2,3-bisphosphoglycerate-dependent phosphoglycerate mutase: RLCC275e_11265, RLCC275e_22820.
Step 5: 2-Phospho-D-glycerate <=> Phosphoenolpyruvate. 2-Phospho-D-glycerate <=> Phosphoenolpyruvate + H2O (R00658, EC 4.2.1.11). Catalysed by enolase 1/2/3: eno (RLCC275e_09195).
Step 6: Phosphoenolpyruvate <=> Pyruvate. ATP + Pyruvate <=> ADP + Phosphoenolpyruvate (R00200, EC 2.7.1.40). Catalysed by pyruvate kinase: pyk (RLCC275e_18375).

## Threonine biosynthesis, aspartate => homoserine => threonine (module M00018, complete in this genome)
Step 1: L-Aspartate <=> 4-Phospho-L-aspartate. Reaction R00480 (RLCC275e_19590), as in step 1 of module M00016.
Step 2: 4-Phospho-L-aspartate <=> L-Aspartate 4-semialdehyde. Reaction R02291 (RLCC275e_21740), as in step 2 of module M00016.
Step 3: L-Aspartate 4-semialdehyde <=> L-Homoserine. L-Homoserine + NAD+ <=> L-Aspartate 4-semialdehyde + NADH + H+ (R01773, EC 1.1.1.3). Catalysed by homoserine dehydrogenase: RLCC275e_08900. Alternatively: L-Homoserine + NADP+ <=> L-Aspartate 4-semialdehyde + NADPH + H+ (R01775, EC 1.1.1.3). Catalysed by homoserine dehydrogenase: RLCC275e_08900.
Step 4: L-Homoserine <=> O-Phospho-L-homoserine. ATP + L-Homoserine <=> ADP + O-Phospho-L-homoserine (R01771, EC 2.7.1.39). Catalysed by homoserine kinase type II: RLCC275e_03190.
Step 5: O-Phospho-L-homoserine <=> L-Threonine. O-Phospho-L-homoserine + H2O <=> L-Threonine + Orthophosphate (R01466, EC 4.2.3.1). Catalysed by threonine synthase: RLCC275e_03340.

## Nicotinate degradation, nicotinate => fumarate (module M00622, complete in this genome)
Step 1: Nicotinate <=> 6-Hydroxynicotinate. Nicotinate + H2O + 2 Ferricytochrome <=> 6-Hydroxynicotinate + 2 Ferrocytochrome + 2 H+ (R09473, EC 1.17.2.1). Catalysed by nicotinate dehydrogenase subunit A: RLCC275e_26425; nicotinate dehydrogenase subunit B: RLCC275e_26430.
Step 2: 6-Hydroxynicotinate <=> 2,5-Dihydroxypyridine. 6-Hydroxynicotinate + NADH + Oxygen + H+ <=> 2,5-Dihydroxypyridine + NAD+ + CO2 + H2O (R08764, EC 1.14.13.114). Catalysed by 6-hydroxynicotinate 3-monooxygenase: RLCC275e_26420.
Step 3: 2,5-Dihydroxypyridine <=> N-Formylmaleamic acid. 2,5-Dihydroxypyridine + Oxygen <=> N-Formylmaleamic acid (R09125, EC 1.13.11.9). Catalysed by 2,5-dihydroxypyridine 5,6-dioxygenase: RLCC275e_26400.
Step 4: N-Formylmaleamic acid <=> Maleamate. N-Formylmaleamic acid + H2O <=> Maleamate + Formate (R09126, EC 3.5.1.106). Catalysed by N-formylmaleamate deformylase: RLCC275e_26415.
Step 5: Maleamate <=> Maleic acid. Maleic acid + Ammonia <=> Maleamate + H2O (R03540, EC 3.5.1.107). Catalysed by maleamate amidohydrolase: RLCC275e_26405.
Step 6: Maleic acid <=> Fumarate (R01087, EC 5.2.1.1). Catalysed by maleate isomerase: RLCC275e_26410.

## Trehalose biosynthesis, D-glucose-1P => trehalose (module M00565, complete in this genome)
Step 1: D-Glucose 1-phosphate <=> ADP-glucose. ATP + D-Glucose 1-phosphate <=> Diphosphate + ADP-glucose (R00948, EC 2.7.7.27). Catalysed by glucose-1-phosphate adenylyltransferase: glgC (RLCC275e_18670).
Step 2: ADP-glucose <=> Amylose. ADP-glucose + Amylose <=> ADP + Amylose (R02421, EC 2.4.1.21). Catalysed by starch synthase: glgA (RLCC275e_18675).
Step 3: Amylose <=> Starch (R02110, EC 2.4.1.18). Catalysed by 1,4-alpha-glucan branching enzyme: RLCC275e_09965, glgB (RLCC275e_18665), glgB (RLCC275e_27990).
Step 4: Starch <=> Maltodextrin. Starch + n H2O <=> (n+1) Maltodextrin (R11261, EC 3.2.1.68). Catalysed by isoamylase: glgX (RLCC275e_29165).
Step 5: Maltodextrin <=> 1-alpha-D-[(1->4)-alpha-D-Glucosyl](n-1)-alpha-D-glucopyranoside (R01824, EC 5.4.99.15). Catalysed by (1->4)-alpha-D-glucan 1-alpha-D-glucosylmutase: treY (RLCC275e_28390).
Step 6: 1-alpha-D-[(1->4)-alpha-D-Glucosyl](n-1)-alpha-D-glucopyranoside <=> alpha,alpha-Trehalose. 1-alpha-D-[(1->4)-alpha-D-Glucosyl](n-1)-alpha-D-glucopyranoside + H2O <=> alpha,alpha-Trehalose + Maltodextrin (R11256, EC 3.2.1.141). Catalysed by maltooligosyltrehalose trehalohydrolase: treZ (RLCC275e_28030).

## Adenine ribonucleotide degradation, AMP => Urate (module M00958, complete in this genome)
Step 1: AMP <=> IMP. Reaction R00181. No gene is listed for this step.
Step 2: IMP <=> Inosine. IMP + H2O <=> Inosine + Orthophosphate (R01126, EC 3.1.3.5). Catalysed by 5'/3'-nucleotidase: surE (RLCC275e_08335); 5'-nucleotidase / UDP-sugar diphosphatase: RLCC275e_18450.
Step 3: From the substrate of step 1: AMP <=> Adenosine. AMP + H2O <=> Adenosine + Orthophosphate (R00183, EC 3.1.3.5). Catalysed by 5'/3'-nucleotidase: surE; 5'-nucleotidase / UDP-sugar diphosphatase: RLCC275e_18450.
Step 4: Adenosine <=> Inosine. Adenosine + H2O <=> Inosine + Ammonia (R01560, EC 3.5.4.4). Catalysed by adenosine deaminase: RLCC275e_22965; purine-nucleoside/S-methyl-5'-thioadenosine phosphorylase / adenosine deaminase: pgeF (RLCC275e_15645).
Step 5: Inosine <=> Hypoxanthine. Inosine + Orthophosphate <=> Hypoxanthine + alpha-D-Ribose 1-phosphate (R01863, EC 2.4.2.1). Catalysed by purine-nucleoside phosphorylase: RLCC275e_22940; purine-nucleoside/S-methyl-5'-thioadenosine phosphorylase / adenosine deaminase: pgeF.
Step 6: Hypoxanthine <=> Xanthine. Hypoxanthine + NAD+ + H2O <=> Xanthine + NADH + H+ (R01768, EC 1.17.1.4). Catalysed by xanthine dehydrogenase YagR molybdenum-binding subunit: RLCC275e_09645, RLCC275e_24745; xanthine dehydrogenase YagS FAD-binding subunit: RLCC275e_24750; xanthine dehydrogenase small subunit: xdhA (RLCC275e_16210); xanthine dehydrogenase large subunit: xdhB (RLCC275e_16215); xanthine dehydrogenase YagT iron-sulfur-binding subunit: paoA (RLCC275e_24755).
Step 7: Xanthine <=> Urate. Xanthine + NAD+ + H2O <=> Urate + NADH + H+ (R02103, EC 1.17.1.4). Catalysed by xanthine dehydrogenase YagR molybdenum-binding subunit: RLCC275e_09645, RLCC275e_24745; xanthine dehydrogenase YagS FAD-binding subunit: RLCC275e_24750; xanthine dehydrogenase small subunit: xdhA; xanthine dehydrogenase large subunit: xdhB; xanthine dehydrogenase YagT iron-sulfur-binding subunit: paoA.

## Guanine ribonucleotide biosynthesis, IMP => GDP,GTP (module M00050, complete in this genome)
Step 1: IMP <=> Xanthosine 5'-phosphate. IMP + NAD+ + H2O <=> Xanthosine 5'-phosphate + NADH + H+ (R01130, EC 1.1.1.205). Catalysed by IMP dehydrogenase: guaB (RLCC275e_02270).
Step 2: Xanthosine 5'-phosphate <=> GMP. ATP + Xanthosine 5'-phosphate + Ammonia <=> AMP + Diphosphate + GMP (R01230, EC 6.3.5.2). Catalysed by GMP synthase (glutamine-hydrolysing): RLCC275e_20695, RLCC275e_23150, guaA (RLCC275e_23435). Alternatively: ATP + Xanthosine 5'-phosphate + L-Glutamine + H2O <=> AMP + Diphosphate + GMP + L-Glutamate (R01231, EC 6.3.5.2). Catalysed by GMP synthase (glutamine-hydrolysing): RLCC275e_20695, RLCC275e_23150, guaA.
Step 3: GMP <=> GDP. ATP + GMP <=> ADP + GDP (R00332, EC 2.7.4.8). Catalysed by guanylate kinase: gmk (RLCC275e_06090).
Step 4: GDP <=> GTP. ATP + GDP <=> ADP + GTP (R00330, EC 2.7.4.6). Catalysed by nucleoside-diphosphate kinase: ndk.

## Pyrimidine ribonucleotide biosynthesis, UMP => UDP/UTP,CDP/CTP (module M00052, complete in this genome)
Step 1: UMP <=> UDP. ATP + UMP <=> ADP + UDP (R00158, EC 2.7.4.22). Catalysed by uridylate kinase: RLCC275e_09115.
Step 2: UDP <=> UTP. ATP + UDP <=> ADP + UTP (R00156, EC 2.7.4.6). Catalysed by nucleoside-diphosphate kinase: ndk.
Step 3: UTP <=> CTP. ATP + UTP + Ammonia <=> ADP + Orthophosphate + CTP (R00571, EC 6.3.4.2). Catalysed by CTP synthase: RLCC275e_10400. Alternatively: ATP + UTP + L-Glutamine + H2O <=> ADP + Orthophosphate + CTP + L-Glutamate (R00573, EC 6.3.4.2). Catalysed by CTP synthase: RLCC275e_10400.
Step 4: CTP <=> CDP. ATP + CDP <=> ADP + CTP (R00570, EC 2.7.4.6). Catalysed by nucleoside-diphosphate kinase: ndk.

## Glucuronate degradation, glucuronate => pyruvate + glyceraldehyde-3P (module M00061, complete in this genome)
Step 1: D-Glucuronate <=> D-Fructuronate (R01482, EC 5.3.1.12). Catalysed by glucuronate isomerase: uxaC (RLCC275e_22375).
Step 2: D-Fructuronate <=> D-Mannonate. D-Mannonate + NAD+ <=> D-Fructuronate + NADH + H+ (R02454, EC 1.1.1.57). Catalysed by fructuronate reductase: RLCC275e_22370.
Step 3: D-Mannonate <=> 2-Dehydro-3-deoxy-D-gluconate. D-Mannonate <=> 2-Dehydro-3-deoxy-D-gluconate + H2O (R05606, EC 4.2.1.8). Catalysed by mannonate dehydratase: RLCC275e_09580, uxuA (RLCC275e_31775).
Step 4: 2-Dehydro-3-deoxy-D-gluconate <=> 2-Dehydro-3-deoxy-6-phospho-D-gluconate. ATP + 2-Dehydro-3-deoxy-D-gluconate <=> ADP + 2-Dehydro-3-deoxy-6-phospho-D-gluconate (R01541, EC 2.7.1.45). Catalysed by 2-dehydro-3-deoxygluconokinase: RLCC275e_16105.
Step 5: 2-Dehydro-3-deoxy-6-phospho-D-gluconate <=> Pyruvate + D-Glyceraldehyde 3-phosphate. 2-Dehydro-3-deoxy-6-phospho-D-gluconate <=> D-Glyceraldehyde 3-phosphate + Pyruvate (R05605, EC 4.1.2.14). Catalysed by 2-dehydro-3-deoxyphosphogluconate aldolase / (4S)-4-hydroxy-2-oxoglutarate aldolase: RLCC275e_18920.

## Tyrosine degradation, tyrosine => homogentisate (module M00044, complete in this genome)
Step 1: L-Tyrosine <=> 3-(4-Hydroxyphenyl)pyruvate. L-Tyrosine + 2-Oxoglutarate <=> 3-(4-Hydroxyphenyl)pyruvate + L-Glutamate (R00734, EC 2.6.1.1, 2.6.1.57, 2.6.1.9). Catalysed by aspartate aminotransferase: RLCC275e_15530, RLCC275e_25295, RLCC275e_32800; histidinol-phosphate aminotransferase: RLCC275e_05665, RLCC275e_19865, RLCC275e_21370; aromatic-amino-acid transaminase: RLCC275e_20545.
Step 2: 3-(4-Hydroxyphenyl)pyruvate <=> Homogentisate. 3-(4-Hydroxyphenyl)pyruvate + Oxygen <=> Homogentisate + CO2 (R02521, EC 1.13.11.27). Catalysed by 4-hydroxyphenylpyruvate dioxygenase: hppD (RLCC275e_07790).
Step 3: Homogentisate <=> 4-Maleylacetoacetate. Homogentisate + Oxygen <=> 4-Maleylacetoacetate (R02519, EC 1.13.11.5). Catalysed by homogentisate 1,2-dioxygenase: RLCC275e_07795.
Step 4: 4-Maleylacetoacetate <=> 4-Fumarylacetoacetate (R03181, EC 5.2.1.2). Catalysed by maleylacetoacetate isomerase: maiA (RLCC275e_03120), maiA (RLCC275e_07805), maiA (RLCC275e_11610).
Step 5: 4-Fumarylacetoacetate <=> Acetoacetate + Fumarate. Acetoacetate + Fumarate <=> 4-Fumarylacetoacetate + H2O (R01364, EC 3.7.1.2). Catalysed by fumarylacetoacetate (FAA) hydrolase: RLCC275e_07800.

## Histidine degradation, histidine => N-formiminoglutamate => glutamate (module M00045, complete in this genome)
Step 1: L-Histidine <=> Urocanate. L-Histidine <=> Urocanate + Ammonia (R01168, EC 4.3.1.3). Catalysed by histidine ammonia-lyase: hutH (RLCC275e_20540), RLCC275e_23750, hutH (RLCC275e_28785), RLCC275e_28830.
Step 2: Urocanate <=> 4-Imidazolone-5-propanoate. 4-Imidazolone-5-propanoate <=> Urocanate + H2O (R02914, EC 4.2.1.49). Catalysed by urocanate hydratase: RLCC275e_23725, RLCC275e_28775.
Step 3: 4-Imidazolone-5-propanoate <=> N-Formimino-L-glutamate. 4-Imidazolone-5-propanoate + H2O <=> N-Formimino-L-glutamate (R02288, EC 3.5.2.7). Catalysed by imidazolonepropionase: RLCC275e_28790.
Step 4: N-Formimino-L-glutamate <=> N-Formyl-L-glutamate. N-Formimino-L-glutamate + H2O <=> N-Formyl-L-glutamate + Ammonia (R02286, EC 3.5.3.13). Catalysed by formimidoylglutamate deiminase: RLCC275e_28795.
Step 5: N-Formyl-L-glutamate <=> L-Glutamate. N-Formyl-L-glutamate + H2O <=> Formate + L-Glutamate (R00525, EC 3.5.1.68). Catalysed by N-formylglutamate deformylase: hutG (RLCC275e_28780).

## NAD biosynthesis, aspartate => quinolinate => NAD (module M00115, complete in this genome)
Step 1: L-Aspartate <=> Iminoaspartate. L-Aspartate + Oxygen <=> Iminoaspartate + Hydrogen peroxide (R00481, EC 1.4.3.16). Catalysed by L-aspartate oxidase: RLCC275e_30540.
Step 2: Iminoaspartate <=> Quinolinate. Quinolinate + 2 H2O + Orthophosphate <=> Iminoaspartate + Glycerone phosphate (R04292, EC 2.5.1.72). Catalysed by quinolinate synthase: nadA (RLCC275e_30545).
Step 3: Quinolinate <=> Nicotinate D-ribonucleotide. Nicotinate D-ribonucleotide + Diphosphate + CO2 <=> Quinolinate + 5-Phospho-alpha-D-ribose 1-diphosphate (R03348, EC 2.4.2.19). Catalysed by nicotinate-nucleotide pyrophosphorylase (carboxylating): RLCC275e_30535.
Step 4: Nicotinate D-ribonucleotide <=> Deamino-NAD+. ATP + Nicotinate D-ribonucleotide <=> Diphosphate + Deamino-NAD+ (R03005, EC 2.7.7.18). Catalysed by nicotinate-nucleotide adenylyltransferase: RLCC275e_21590.
Step 5: Deamino-NAD+ <=> NAD+. ATP + Deamino-NAD+ + Ammonia <=> AMP + Diphosphate + NAD+ (R00189, EC 6.3.1.5). Catalysed by NAD+ synthase: nadE (RLCC275e_04880), RLCC275e_11360.

## Coenzyme A biosynthesis, pantothenate => CoA (module M00120, complete in this genome)
Step 1: Pantothenate <=> D-4'-Phosphopantothenate. ATP + Pantothenate <=> ADP + D-4'-Phosphopantothenate (R03018, EC 2.7.1.33). Catalysed by type I pantothenate kinase: RLCC275e_22085.
Step 2: D-4'-Phosphopantothenate <=> (R)-4'-Phosphopantothenoyl-L-cysteine. CTP + D-4'-Phosphopantothenate + L-Cysteine <=> CMP + Diphosphate + (R)-4'-Phosphopantothenoyl-L-cysteine (R04231, EC 6.3.2.5). Catalysed by phosphopantothenoylcysteine decarboxylase / phosphopantothenate---cysteine ligase: coaBC (RLCC275e_23685).
Step 3: (R)-4'-Phosphopantothenoyl-L-cysteine <=> Pantetheine 4'-phosphate. (R)-4'-Phosphopantothenoyl-L-cysteine <=> Pantetheine 4'-phosphate + CO2 (R03269, EC 4.1.1.36). Catalysed by phosphopantothenoylcysteine decarboxylase / phosphopantothenate---cysteine ligase: coaBC.
Step 4: Pantetheine 4'-phosphate <=> Dephospho-CoA. ATP + Pantetheine 4'-phosphate <=> Diphosphate + Dephospho-CoA (R03035, EC 2.7.7.3). Catalysed by pantetheine-phosphate adenylyltransferase: coaD (RLCC275e_09910).
Step 5: Dephospho-CoA <=> CoA. ATP + Dephospho-CoA <=> ADP + CoA (R00130, EC 2.7.1.24). Catalysed by dephospho-CoA kinase: RLCC275e_21905.

## Galactonate degradation, De Ley-Doudoroff pathway, galactonate => glycerate-3P (module M00552, complete in this genome)
Step 1: D-Galactonate <=> 2-Dehydro-3-deoxy-D-galactonate. D-Galactonate <=> 2-Dehydro-3-deoxy-D-galactonate + H2O (R03033, EC 4.2.1.6). Catalysed by galactonate dehydratase: dgoD (RLCC275e_19300), RLCC275e_27325, RLCC275e_28285.
Step 2: 2-Dehydro-3-deoxy-D-galactonate <=> 2-Dehydro-3-deoxy-6-phospho-D-galactonate. ATP + 2-Dehydro-3-deoxy-D-galactonate <=> ADP + 2-Dehydro-3-deoxy-6-phospho-D-galactonate (R03387, EC 2.7.1.58). Catalysed by 2-dehydro-3-deoxygalactonokinase: RLCC275e_02640.
Step 3: 2-Dehydro-3-deoxy-6-phospho-D-galactonate <=> D-Glyceraldehyde 3-phosphate. 2-Dehydro-3-deoxy-6-phospho-D-galactonate <=> Pyruvate + D-Glyceraldehyde 3-phosphate (R01064, EC 4.1.2.21). Catalysed by 2-dehydro-3-deoxyphosphogalactonate aldolase: RLCC275e_02635.
Step 4: D-Glyceraldehyde 3-phosphate <=> 3-Phospho-D-glyceroyl phosphate. Reaction R01061 (gap), as in step 2 of module M00002.
Step 5: 3-Phospho-D-glyceroyl phosphate <=> 3-Phospho-D-glycerate. Reaction R01512 (RLCC275e_18115), as in step 3 of module M00002.

## Molybdenum cofactor biosynthesis, GTP => molybdenum cofactor (module M00880, complete in this genome)
Step 1: GTP <=> (8S)-3',8-Cyclo-7,8-dihydroguanosine 5'-triphosphate. GTP + S-Adenosyl-L-methionine + Reduced acceptor <=> (8S)-3',8-Cyclo-7,8-dihydroguanosine 5'-triphosphate + 5'-Deoxyadenosine + L-Methionine + Acceptor (R09394, EC 4.1.99.22). Catalysed by GTP 3',8-cyclase: moaA (RLCC275e_11490).
Step 2: (8S)-3',8-Cyclo-7,8-dihydroguanosine 5'-triphosphate <=> Precursor Z. (8S)-3',8-Cyclo-7,8-dihydroguanosine 5'-triphosphate + H2O <=> Precursor Z + Diphosphate (R11372, EC 4.6.1.17). Catalysed by cyclic pyranopterin monophosphate synthase: moaC (RLCC275e_10315).
Step 3: Precursor Z <=> Molybdopterin. Precursor Z + 2 Thiocarboxy-[sulfur-carrier protein] <=> Molybdopterin + 2 Sulfur-carrier protein (R09395, EC 2.8.1.12). Catalysed by molybdopterin synthase catalytic subunit: RLCC275e_06200.
